Genome-scale metabolic model for hepatocytes, iHepatocytes2322 (SysBioChalmers/EnzymeConstrained_humanModels): Blood group biosynthesis
Organism: Homo sapiens
46 reactions and 16 genes.

- LacCer pool_C31H56NO13R + UDP-N-acetylglucosamine_C17H27N3O17P2 => lc3Cer_C39H69N2O18R + UDP_C9H14N2O12P2 in the Golgi apparatus. HMR_8275 (EC 2.4.1.206), encoded by B3GNT5.
- lc3Cer_C39H69N2O18R + UDP-galactose_C15H24N2O17P2 => lc4Cer_C45H79N2O23R + UDP_C9H14N2O12P2 in the Golgi apparatus. HMR_8276 (EC 2.4.1.-), encoded by B3GALT5.
- GDP-L-fucose_C16H25N5O15P2 + lc4Cer_C45H79N2O23R => GDP_C10H15N5O11P2 + type I H glycolipid_C51H89N2O27R in the Golgi apparatus. HMR_8262 (EC 2.4.1.69), encoded by (FUT1) or (FUT2).
- type I H glycolipid_C51H89N2O27R + UDP-N-acetyl-D-galactosamine_C17H27N3O17P2 => type I A glycolipid_(Gal)2(GalNAc)1(Glc)1(GlcNAc)1(LFuc)1(Cer)1 + UDP_C9H14N2O12P2 in the Golgi apparatus. HMR_8263, encoded by ABO.
- GDP-L-fucose_C16H25N5O15P2 + type I A glycolipid_(Gal)2(GalNAc)1(Glc)1(GlcNAc)1(LFuc)1(Cer)1 => fucacgalfucgalacglcgalgluside heparan sulfate_C65H112N3O36R + GDP_C10H15N5O11P2 in the Golgi apparatus. HMR_8264 (EC 2.4.1.65), encoded by (FUT5) or (FUT6) or (FUT3).
- type I H glycolipid_C51H89N2O27R + UDP-galactose_C15H24N2O17P2 => type I B glycolipid_C57H99N2O32R + UDP_C9H14N2O12P2 in the Golgi apparatus. HMR_8267 (EC 2.4.1.40), encoded by (ABO) or (ENSG00000256062).
- GDP-L-fucose_C16H25N5O15P2 + type I B glycolipid_C57H99N2O32R => fucgalfucgalacglcgalgluside heparan sulfate_C63H109N2O36R + GDP_C10H15N5O11P2 in the Golgi apparatus. HMR_8268 (EC 2.4.1.65), encoded by (FUT5) or (FUT6) or (FUT3).
- GDP-L-fucose_C16H25N5O15P2 + type I H glycolipid_C51H89N2O27R => GDP_C10H15N5O11P2 + glycolipid_C51H89N2O27R in the Golgi apparatus. 3-Galactosyl-N-Acetylglucosaminide 4-Alpha-L-Fucosyltransferase (EC 2.4.1.65), encoded by (FUT5) or (FUT6) or (FUT3).
- GDP-L-fucose_C16H25N5O15P2 + lc4Cer_C45H79N2O23R => GDP_C10H15N5O11P2 + glycolipid_C51H89N2O27R in the Golgi apparatus. HMR_8274 (EC 2.4.1.65), encoded by (FUT5) or (FUT6) or (FUT3).
- CMP-N-acetylneuraminate_C20H31N4O16P + lc4Cer_C45H79N2O23R => acngalacglcgalgluside heparan sulfate_C56H96N3O31R + CMP_C9H14N3O8P in the Golgi apparatus. HMR_8318 (EC 2.4.99.6), encoded by ST3GAL3.
- acngalacglcgalgluside heparan sulfate_C56H96N3O31R + GDP-L-fucose_C16H25N5O15P2 => GDP_C10H15N5O11P2 + IV3Neu5Ac,III4Fuc-Lc4Cer_C62H106N3O35R in the Golgi apparatus. HMR_8319, encoded by FUT3.
- lc3Cer_C39H69N2O18R + UDP-galactose_C15H24N2O17P2 => lactoneotetraosylceramide_C45H79N2O23R + UDP_C9H14N2O12P2 in the Golgi apparatus. HMR_8277 (EC 2.4.1.-), encoded by B3GNT3.
- lactoneotetraosylceramide_C45H79N2O23R + UDP-N-acetylglucosamine_C17H27N3O17P2 => nLc5Cer_C53H92N3O28R + UDP_C9H14N2O12P2 in the Golgi apparatus. HMR_8278 (EC 2.4.1.-), encoded by B3GNT2.
- nLc5Cer_C53H92N3O28R [Golgi apparatus] + UDP-galactose_C15H24N2O17P2 [Golgi apparatus] => nLc6Cer_(Gal)3(Glc)1(GlcNAc)2(Cer)1 [cytosol] + UDP_C9H14N2O12P2 [Golgi apparatus]. HMR_8279 (EC 2.4.1.-), encoded by B3GNT3.
- GDP-L-fucose_C16H25N5O15P2 + lactoneotetraosylceramide_C45H79N2O23R => GDP_C10H15N5O11P2 + type II H glycolipid_C51H89N2O27R in the Golgi apparatus. HMR_8280 (EC 2.4.1.69), encoded by (FUT1) or (FUT2).
- type II H glycolipid_C51H89N2O27R + UDP-galactose_C15H24N2O17P2 => galfuc12gal14acglcgalgluside heparan sulfate_C57H99N2O32R + UDP_C9H14N2O12P2 in the Golgi apparatus. HMR_8281 (EC 2.4.1.40), encoded by (ABO) or (ENSG00000256062).
- type II H glycolipid_C51H89N2O27R + UDP-N-acetyl-D-galactosamine_C17H27N3O17P2 => acgalfuc12gal14acglcgalgluside heparan sulfate_C59H102N3O32R + UDP_C9H14N2O12P2 in the Golgi apparatus. HMR_8284 (EC 2.4.1.40), encoded by (ABO) or (ENSG00000256062).
- acgalfuc12gal14acglcgalgluside heparan sulfate_C59H102N3O32R + UDP-galactose_C15H24N2O17P2 => galacgalfuc12gal14acglcgalgluside heparan sulfate_C65H112N3O37R + UDP_C9H14N2O12P2 in the Golgi apparatus. HMR_8285 (EC 2.4.1.-), encoded by B3GNT3.
- galacgalfuc12gal14acglcgalgluside heparan sulfate_C65H112N3O37R + GDP-L-fucose_C16H25N5O15P2 => GDP_C10H15N5O11P2 + type III H glycolipid_(Gal)3(GalNAc)1(Glc)1(GlcNAc)1(LFuc)2(Cer)1 in the Golgi apparatus. HMR_8286 (EC 2.4.1.69), encoded by (FUT1) or (FUT2).
- type III H glycolipid_(Gal)3(GalNAc)1(Glc)1(GlcNAc)1(LFuc)2(Cer)1 + UDP-N-acetyl-D-galactosamine_C17H27N3O17P2 => type III A glycolipid_C79H135N4O46R + UDP_C9H14N2O12P2 in the Golgi apparatus. HMR_8288 (EC 2.4.1.40), encoded by (ABO) or (ENSG00000256062).
- GDP-L-fucose_C16H25N5O15P2 + type II H glycolipid_C51H89N2O27R => GDP_C10H15N5O11P2 + glycolipid_C51H89N2O27R in the Golgi apparatus. HMR 8287 (EC 2.4.1.-), encoded by FUT9.
- GDP-L-fucose_C16H25N5O15P2 + lactoneotetraosylceramide_C45H79N2O23R => GDP_C10H15N5O11P2 + lacto-N-fucopentaosyl-III-ceramide_C51H89N2O27R in the Golgi apparatus. HMR_8322 (EC 2.4.1.-), encoded by FUT9.
- CMP-N-acetylneuraminate_C20H31N4O16P + lactoneotetraosylceramide_C45H79N2O23R => CMP_C9H14N3O8P + sialyl-3-paragloboside_C56H96N3O31R in the Golgi apparatus. HMR_8325 (EC 2.4.99.10), encoded by ST3GAL6.
- GDP-L-fucose_C16H25N5O15P2 + sialyl-3-paragloboside_C56H96N3O31R => GDP_C10H15N5O11P2 + IV3NeuAc,III3Fuc-nLc4Cer_(Gal)2(Glc)1(GlcNAc)1(LFuc)1(Neu5Ac)1(Cer)1 in the Golgi apparatus. HMR_8326 (EC 2.4.1.-), encoded by FUT9.
- CMP-N-acetylneuraminate_C20H31N4O16P + sialyl-3-paragloboside_C56H96N3O31R => 3,8-LD1_C67H111N4O39R + CMP_C9H14N3O8P in the Golgi apparatus. HMR_8327 (EC 2.4.99.-), encoded by ST8SIA5.
- GDP-L-fucose_C16H25N5O15P2 + nLc6Cer_(Gal)3(Glc)1(GlcNAc)2(Cer)1 => GDP_C10H15N5O11P2 + VI2Fuc-nLc6_(Gal)3(Glc)1(GlcNAc)2(LFuc)1(Cer)1 in the Golgi apparatus. HMR_8291 (EC 2.4.1.69), encoded by (FUT1) or (FUT2).
- UDP-N-acetyl-D-galactosamine_C17H27N3O17P2 + VI2Fuc-nLc6_(Gal)3(Glc)1(GlcNAc)2(LFuc)1(Cer)1 => acgalfucgalacglcgal14acglcgalgluside heparan sulfate_C73H125N4O42R + UDP_C9H14N2O12P2 in the Golgi apparatus. HMR_8292 (EC 2.4.1.40), encoded by (ABO) or (ENSG00000256062).
- acgalfucgalacglcgal14acglcgalgluside heparan sulfate_C73H125N4O42R + UDP-galactose_C15H24N2O17P2 => galacgalfucgalacglcgal14acglcgalgluside heparan sulfate_C79H135N4O47R + UDP_C9H14N2O12P2 in the Golgi apparatus. HMR_8293 (EC 2.4.1.-), encoded by B3GNT3.
- galacgalfucgalacglcgal14acglcgalgluside heparan sulfate_C79H135N4O47R + GDP-L-fucose_C16H25N5O15P2 => fucgalacgalfucgalacglcgal14acglcgalgluside heparan sulfate_C85H145N4O51R + GDP_C10H15N5O11P2 in the Golgi apparatus. HMR_8294 (EC 2.4.1.69), encoded by (FUT1) or (FUT2).
- fucgalacgalfucgalacglcgal14acglcgalgluside heparan sulfate_C85H145N4O51R + UDP-N-acetyl-D-galactosamine_C17H27N3O17P2 => type IIIAb_C93H158N5O56R + UDP_C9H14N2O12P2 in the Golgi apparatus. HMR_8295 (EC 2.4.1.40), encoded by (ABO) or (ENSG00000256062).
- UDP-galactose_C15H24N2O17P2 + VI2Fuc-nLc6_(Gal)3(Glc)1(GlcNAc)2(LFuc)1(Cer)1 => galfucgalacglcgal14acglcgalgluside heparan sulfate_C71H122N3O42R + UDP_C9H14N2O12P2 in the Golgi apparatus. HMR_8298 (EC 2.4.1.40), encoded by (ABO) or (ENSG00000256062).
- GDP-L-fucose_C16H25N5O15P2 + VI2Fuc-nLc6_(Gal)3(Glc)1(GlcNAc)2(LFuc)1(Cer)1 => fucfucgalacglcgal14acglcgalgluside heparan sulfate_C71H122N3O41R + GDP_C10H15N5O11P2 in the Golgi apparatus. HMR_8330 (EC 2.4.1.-), encoded by FUT9.
- fucfucgalacglcgal14acglcgalgluside heparan sulfate_C71H122N3O41R + GDP-L-fucose_C16H25N5O15P2 => fucfucfucgalacglcgal14acglcgalgluside heparan sulfate_C77H132N3O45R + GDP_C10H15N5O11P2 in the Golgi apparatus. HMR_8331 (EC 2.4.1.-), encoded by FUT9.
- 2 GDP-L-fucose_C16H25N5O15P2 + nLc6Cer_(Gal)3(Glc)1(GlcNAc)2(Cer)1 => fucfucgalacglcgalacglcgal14acglcgalgluside heparan sulfate_C85H145N4O51R + 2 GDP_C10H15N5O11P2 in the Golgi apparatus. HMR_8301 (EC 2.4.1.69), encoded by (FUT1) or (FUT2).
- fucfucgalacglcgalacglcgal14acglcgalgluside heparan sulfate_C85H145N4O51R + 2 UDP-galactose_C15H24N2O17P2 => galgalfucfucgalacglcgalacglcgal14acglcgalgluside heparan sulfate_C97H165N4O61R + 2 UDP_C9H14N2O12P2 in the Golgi apparatus. HMR_8302 (EC 2.4.1.40), encoded by (ABO) or (ENSG00000256062).
- nLc6Cer_(Gal)3(Glc)1(GlcNAc)2(Cer)1 + UDP-N-acetylglucosamine_C17H27N3O17P2 => nLc7Cer_(Gal)3(Glc)1(GlcNAc)3(Cer)1 + UDP_C9H14N2O12P2 in the Golgi apparatus. HMR_8305, encoded by B3GNT2.
- nLc7Cer_(Gal)3(Glc)1(GlcNAc)3(Cer)1 + UDP-galactose_C15H24N2O17P2 => nLc8Cer_(Gal)4(Glc)1(GlcNAc)3(Cer)1 + UDP_C9H14N2O12P2 in the Golgi apparatus. HMR_8306 (EC 2.4.1.-), encoded by B3GNT3.
- GDP-L-fucose_C16H25N5O15P2 + nLc8Cer_(Gal)4(Glc)1(GlcNAc)3(Cer)1 => fucgalacglc13galacglcgal14acglcgalgluside heparan sulfate_C79H135N4O47R + GDP_C10H15N5O11P2 in the Golgi apparatus. HMR_8307 (EC 2.4.1.-), encoded by FUT9.
- fucgalacglc13galacglcgal14acglcgalgluside heparan sulfate_C79H135N4O47R + GDP-L-fucose_C16H25N5O15P2 => fucfucgalacglc13galacglcgal14acglcgalgluside heparan sulfate_C85H145N4O51R + GDP_C10H15N5O11P2 in the Golgi apparatus. HMR_8308 (EC 2.4.1.-), encoded by FUT9.
- fucfucgalacglc13galacglcgal14acglcgalgluside heparan sulfate_C85H145N4O51R + GDP-L-fucose_C16H25N5O15P2 => fucfucfucgalacglc13galacglcgal14acglcgalgluside heparan sulfate_C91H155N4O55R + GDP_C10H15N5O11P2 in the Golgi apparatus. HMR_8309 (EC 2.4.1.-), encoded by FUT9.
- nLc6Cer_(Gal)3(Glc)1(GlcNAc)2(Cer)1 + UDP-N-acetylglucosamine_C17H27N3O17P2 => G00077_(Gal)3(Glc)1(GlcNAc)3(Cer)1 + UDP_C9H14N2O12P2 in the Golgi apparatus. HMR_8316 (EC 2.4.1.150), encoded by GCNT2.
- G00077_(Gal)3(Glc)1(GlcNAc)3(Cer)1 [Golgi apparatus] + UDP-galactose_C15H24N2O17P2 [Golgi apparatus] => iso-nLc8Cer_(Gal)4(Glc)1(GlcNAc)3(Cer)1 [cytosol] + UDP_C9H14N2O12P2 [Golgi apparatus]. HMR_8317 (EC 2.4.1.-), encoded by B3GNT3.
- GDP-L-fucose_C16H25N5O15P2 + nLc6Cer_(Gal)3(Glc)1(GlcNAc)2(Cer)1 => GDP_C10H15N5O11P2 + V3Fuc-nLc6Cer_(Gal)3(Glc)1(GlcNAc)2(LFuc)1(Cer)1 in the Golgi apparatus. HMR_8332 (EC 2.4.1.-), encoded by FUT9.
- GDP-L-fucose_C16H25N5O15P2 + V3Fuc-nLc6Cer_(Gal)3(Glc)1(GlcNAc)2(LFuc)1(Cer)1 => fucfuc132galacglcgal14acglcgalgluside heparan sulfate_C71H122N3O41R + GDP_C10H15N5O11P2 in the Golgi apparatus. HMR_8333 (EC 2.4.1.-), encoded by FUT9.
- GDP-L-fucose_C16H25N5O15P2 + nLc6Cer_(Gal)3(Glc)1(GlcNAc)2(Cer)1 => GDP_C10H15N5O11P2 + III3Fuc-nLc6Cer_C65H112N3O37R in the Golgi apparatus. HMR_8334 (EC 2.4.1.-), encoded by FUT9.
- CMP-N-acetylneuraminate_C20H31N4O16P + nLc6Cer_(Gal)3(Glc)1(GlcNAc)2(Cer)1 => CMP_C9H14N3O8P + VI3NeuAc-nLc6Cer_C70H118N4O41R in the Golgi apparatus. HMR_8337 (EC 2.4.99.10), encoded by ST3GAL6.